AGORA2 Lactococcus lactis subsp lactis KF147: Ubiquinone and other terpenoid-quinone biosynthesis
Organism: Lactococcus lactis subsp lactis KF147
24 reactions and 10 genes.
Reactions are grouped by the subsystem they have in other AGORA2 strains.

- chorismate => 4-hydroxybenzoate + Pyruvate in the cytoplasm. Chorismate pyruvate lyase (EC 4.1.3.40), no gene assigned. MetaNetX MNXR1161.
- 4-hydroxybenzoate + all-trans-Octaprenyl diphosphate => 3-Octaprenyl-4-hydroxybenzoate + Diphosphate in the cytoplasm. Hydroxybenzoate octaprenyltransferase (EC 2.5.1.39), no gene assigned. MetaNetX MNXR55621.
- 3-Octaprenyl-4-hydroxybenzoate + H+ => 2-Octaprenylphenol + CO2 in the cytoplasm. Octaprenyl-hydroxybenzoate decarboxylase (EC 4.1.1.-), no gene assigned. MetaNetX MNXR3978.
- 2-Octaprenylphenol + 2 ATP + 3 H2O + NAD+ => 2-Octaprenyl-6-hydroxyphenol + 2 ADP + 3 H+ + NADH + 2 phosphate in the cytoplasm. 2-Octaprenylphenol hydroxylase (anaerobic), no gene assigned. MetaNetX MNXR3981.
- 2-Octaprenyl-6-hydroxyphenol + S-Adenosyl-L-methionine => 2-Octaprenyl-6-methoxyphenol + S-Adenosyl-L-homocysteine + H+ in the cytoplasm. 2-octaprenyl-6-hydroxyphenol methylase (EC 2.1.1.222, 2.1.1.64), no gene assigned. MetaNetX MNXR3953.
- 2-Octaprenyl-6-methoxyphenol + 2 ATP + 3 H2O + NAD+ => 2-Octaprenyl-6-methoxy-1,4-benzoquinol + 2 ADP + 3 H+ + NADH + 2 phosphate in the cytoplasm. 2-octaprenyl-6-methoxyphenol hydroxylase (anaerobic) (EC 1.14.13.-), no gene assigned.
- 2-Octaprenyl-6-methoxy-1,4-benzoquinol + S-Adenosyl-L-methionine => 2-Octaprenyl-3-methyl-6-methoxy- 1,4-benzoquinol + S-Adenosyl-L-homocysteine + H+ in the cytoplasm. 2-Octaprenyl-6-methoxy-benzoquinol methylase (EC 2.1.1.201), no gene assigned. MetaNetX MNXR69584.
- 2-Octaprenyl-3-methyl-6-methoxy- 1,4-benzoquinol + 2 ATP + 3 H2O + NAD+ => 2-Octaprenyl-3-methyl-5-hydroxy-6-methoxy-1,4-benzoquinol + 2 ADP + 3 H+ + NADH + 2 phosphate in the cytoplasm. 2-Octaprenyl-3-methyl-6-methoxy-1,4-benzoquinol hydroxylase (anaerobic) (EC 1.14.13.-), no gene assigned. MetaNetX MNXR69587.
- 2-Octaprenyl-3-methyl-5-hydroxy-6-methoxy-1,4-benzoquinol + S-Adenosyl-L-methionine => S-Adenosyl-L-homocysteine + H+ + Ubiquinol-8 in the cytoplasm. 3-Dimethylubiquinonol 3-methyltransferase (EC 2.1.1.64), no gene assigned. MetaNetX MNXR1632.
- S-Adenosyl-L-homocysteine + Menaquinol 7 + NADP+ => 2-Demethylmenaquinone 7 + S-Adenosyl-L-methionine + NADPH in the cytoplasm. S-adenosylmethione,2-demthylmenaquinone methyltransferase (menaquinone 7), no gene assigned. MetaNetX MNXR93929.
- 2-Demethylmenaquinone 7 + CO2 + NADH + Diphosphate => 1,4-Dihydroxy-2-naphthoate + all-trans-Heptaprenyl diphosphate + NAD+ in the cytoplasm. 1,4-dihydroxy-2-naphthoate polyprenyltransferase (EC 2.5.1.74), no gene assigned. MetaNetX MNXR79883.
- 1,4-Dihydroxy-2-naphthoate + all-trans-Octaprenyl diphosphate => 2-Demethylmenaquinone 8 + CO2 + H+ + Diphosphate in the cytoplasm. 1,4-dihydroxy-2-naphthoate octaprenyltransferase, encoded by 684738.3.179.peg or 684738.3.1832.peg.
- 2-Demethylmenaquinone 8 + S-Adenosyl-L-methionine <=> S-Adenosyl-L-homocysteine + H+ + Menaquinone 8 in the cytoplasm. S-adenosylmethione:2-demthylmenaquinone methyltransferase (menaquinone 8), no gene assigned. MetaNetX MNXR68360.
- 1,4-Dihydroxy-2-naphthoate + H+ + all-trans-Octaprenyl diphosphate => 2-Demethylmenaquinol 8 + CO2 + Diphosphate in the cytoplasm. 1,4-dihydroxy-2-naphthoate octaprenyltransferase (EC 2.5.1.74), no gene assigned. MetaNetX MNXR55224.
- 2-Demethylmenaquinol 8 + S-Adenosyl-L-methionine => S-Adenosyl-L-homocysteine + H+ + Menaquinol 8 in the cytoplasm. S-adenosylmethione:2-demthylmenaquinole methyltransferase (menaquinone 8) (EC 2.1.1.163), no gene assigned. MetaNetX MNXR710.
- 2-Oxoglutarate + H+ + Isochorismate <=> 2-Succinyl-6-hydroxy-2,4-cyclohexadiene-1-carboxylate + CO2 + Pyruvate in the cytoplasm. 2 succinyl 6 hydroxy 2 4 cyclohexadiene 1 carboxylate synthase (EC 4.2.99.20, 2.2.1.9), no gene assigned. MetaNetX MNXR27537.
- 2-Succinyl-6-hydroxy-2,4-cyclohexadiene-1-carboxylate => H2O + o-Succinylbenzoate in the cytoplasm. O-succinylbenzoate-CoA synthase (EC 4.2.1.-), encoded by 684738.3.755.peg. MetaNetX MNXR4945.
- ATP + CoA + o-Succinylbenzoate => AMP + Diphosphate + O-Succinylbenzoyl-CoA in the cytoplasm. o-succinylbenzoate-CoA ligase (EC 6.2.1.26), encoded by 684738.3.756.peg. MetaNetX MNXR4944.
- H+ + O-Succinylbenzoyl-CoA => 1,4-Dihydroxy-2-naphthoyl-CoA + H2O in the cytoplasm. 1,4-dihydroxy-2-naphthoyl-CoA synthase, encoded by LLKF_RS03845.
- 1,4-Dihydroxy-2-naphthoyl-CoA + H2O => CoA + 1,4-Dihydroxy-2-naphthoate + H+ in the cytoplasm. 1,4-dihydroxy-2-naphthoyl-CoA hydrolase, encoded by 684738.3.754.peg.
- O-Succinylbenzoyl-CoA => CoA + 1,4-Dihydroxy-2-naphthoate in the cytoplasm. naphthoate synthase (EC 4.1.3.36), encoded by 684738.3.757.peg. MetaNetX MNXR3857.
- chorismate <=> Isochorismate in the cytoplasm. isochorismate synthase (EC 5.4.99.6), encoded by 684738.3.761.peg. MetaNetX MNXR3070.
- 2-Oxoglutarate + H+ + Isochorismate => 2-Succinyl-5-enolpyruvyl-6-hydroxy-3-cyclohexene-1-carboxylate + CO2 in the cytoplasm. 2-succinyl-5-enolpyruvyl-6-hydroxy-3-cyclohexene-1-carboxylic-acid synthase (EC 2.2.1.9), encoded by 684738.3.760.peg. MetaNetX MNXR57284.
- 2-Succinyl-5-enolpyruvyl-6-hydroxy-3-cyclohexene-1-carboxylate => 2-Succinyl-6-hydroxy-2,4-cyclohexadiene-1-carboxylate + Pyruvate in the cytoplasm. 2-succinyl-6-hydroxy-2,4-cyclohexadiene-1-carboxylate synthase (EC 4.2.99.20), encoded by 684738.3.759.peg. MetaNetX MNXR57288.

Genes: 684738.3.179.peg, 684738.3.1832.peg, LLKF_RS03845, 684738.3.761.peg, 684738.3.754.peg, 684738.3.757.peg, 684738.3.760.peg, 684738.3.759.peg, 684738.3.756.peg, 684738.3.755.peg